AGORA2 Escherichia coli LCT EC106: Glyoxylate and dicarboxylate metabolism
Organism: Escherichia coli LCT EC106
20 reactions and 41 genes.

- 2-Hydroxy-3-oxoadipate + Carbon dioxide ⇌ 2-Oxoglutarate + glyoxylate + proton in the cytosol. 2-Hydroxy-3-oxoadipate glyoxylate-lyase (carboxylating), encoded by UW5_RS0102935.
- 2 glyoxylate + proton → 2-Hydroxy-3-oxopropanoate + Carbon dioxide in the cytosol. glyoxalate carboligase (EC 4.1.1.47), encoded by UW5_RS0100645 or WP_001304821.1. MetaNetX MNXR2736.
- 3-hydroxypyruvate ⇌ 2-Hydroxy-3-oxopropanoate in the cytosol. hydroxypyruvate isomerase (EC 5.3.1.22), encoded by UW5_RS0100650 or UW5_RS0104895 or WP_000943566.1. MetaNetX MNXR3014.
- 2-Hydroxy-3-oxopropanoate + proton + Nicotinamide adenine dinucleotide - reduced → D-glycerate + Nicotinamide adenine dinucleotide in the cytosol. tartronate semialdehyde reductase irreversible, encoded by (UW5_RS0100655 or UW5_RS0122010 or WP_000765831.1 or WP_001303675.1) or (UW5_RS0100655 or WP_000765831.1 or UW5_RS0122010 or WP_001303675.1).
- ATP + D-glycerate → D-Glycerate 2-phosphate + ADP + proton in the cytosol. Glycerate Kinase (EC 2.7.1.165, 2.7.1.31), encoded by UW5_RS0103605 or UW5_RS0109105 or WP_001443142.1. KEGG R08572; MetaNetX MNXR100329.
- 2-Hydroxy-3-oxopropanoate + proton + Nicotinamide adenine dinucleotide phosphate - reduced ⇌ D-glycerate + Nicotinamide adenine dinucleotide phosphate in the cytosol. tartronate semialdehyde reductase, NADP (EC 1.1.1.60), encoded by (UW5_RS0100655 or WP_000765831.1 or UW5_RS0122010 or WP_001303675.1) or (UW5_RS0100655 or WP_000765831.1 or UW5_RS0122010 or WP_001303675.1). MetaNetX MNXR6034.
- glyoxylate + Water + Nicotinamide adenine dinucleotide → 2 proton + Nicotinamide adenine dinucleotide - reduced + oxalate(2-) in the cytosol. Glyoxylate Oxidase, encoded by WP_001075697.1 or WP_000153502.1 or WP_000183973.1 or WP_000115964.1. MetaNetX MNXR100304.
- Coenzyme A + proton + L-malate ⇌ Acetyl-CoA + glyoxylate + Water in the cytosol. Glyoxylate synthase, reversible (EC 2.3.3.9), encoded by 1163386.3.2004_44.peg or 1163386.3.3955_45.peg. MetaNetX MNXR3388.
- Formate + Nicotinamide adenine dinucleotide → Carbon dioxide + Nicotinamide adenine dinucleotide - reduced in the cytosol. Formate Dehydrogenase (EC 1.2.1.2), encoded by UW5_RS0108245 or (UW5_RS0108235 or UW5_RS0108230) or UW5_RS0108240 or UW5_RS0108350 or (UW5_RS0117980 or UW5_RS0117975) or UW5_RS0117965 or UW5_RS0117970 or UW5_RS0117985. Rhea 15988; KEGG R00519; MetaNetX MNXR99475.
- glycolaldehyde + Water + Nicotinamide adenine dinucleotide ⇌ glycolate + 2 proton + Nicotinamide adenine dinucleotide - reduced in the cytosol. Glycolaldehyde dehydrogenase (EC 1.2.1.21), encoded by UW5_RS0107945. MetaNetX MNXR2565.
- glycolate + O2 → glyoxylate + Hydrogen peroxide in the cytosol. Glycolate oxidase (EC 1.1.3.15), encoded by WP_000026117.1 or (unknown gene and UW5_RS0121220). Rhea 25314; KEGG R00475; MetaNetX MNXR100338.
- glycolate + Ubiquinone-8 → glyoxylate + Ubiquinol-8 in the cytosol. Glycolate oxidase (EC 1.1.3.15), encoded by UW5_RS0121215 and UW5_RS0121210 and UW5_RS0121220. MetaNetX MNXR55600.
- glycolate + Menaquinone 8 → glyoxylate + Menaquinol 8 in the cytosol. Glycolate oxidase (EC 1.1.3.15), encoded by UW5_RS0121215 and UW5_RS0121220 and UW5_RS0121210. MetaNetX MNXR69173.
- 2-Demethylmenaquinone 8 + glycolate → 2-Demethylmenaquinol 8 + glyoxylate in the cytosol. Glycolate oxidase (EC 1.1.3.15), encoded by UW5_RS0121220 and UW5_RS0121210 and UW5_RS0121215. MetaNetX MNXR69174.
- proton + (S)-lactaldehyde + Nicotinamide adenine dinucleotide - reduced ⇌ (S)-propane-1,2-diol + Nicotinamide adenine dinucleotide in the cytosol. lacaldehyde reductase (S-propane-1,2-diol forming) (EC 1.1.1.77), encoded by (UW5_RS0105175 or WP_001350150.1) or (WP_001350150.1 or UW5_RS0105175). Rhea 15936; KEGG R02258; MetaNetX MNXR95714.
- 2-phosphonatoglycolate(3-) + Water → glycolate + hydrogenphosphate in the cytosol. Phosphoglycolate Phosphatase (EC 3.1.3.18), encoded by WP_001031712.1 or UW5_RS0115180. MetaNetX MNXR4193.
- proton + L-tartrate → Carbon dioxide + D-glycerate in the cytosol. (R,R)-tartrate carboxy-lyase (D-glycerate-forming), irreversible, encoded by UW5_RS0109935 and UW5_RS0109935.
- L-tartrate → Water + Oxaloacetate in the cytosol. L(+)-tartrate dehydratase (EC 4.2.1.32), encoded by UW5_RS0121735 or UW5_RS0121730. MetaNetX MNXR8544.
- Nicotinamide adenine dinucleotide + L-tartrate ⇌ proton + Nicotinamide adenine dinucleotide - reduced + Oxaloglycolate in the cytosol. tartrate dehydrogenase (EC 1.1.1.93), encoded by (UW5_RS0109935 and UW5_RS0109935) or UW5_RS0109935. MetaNetX MNXR93883.
- Nicotinamide adenine dinucleotide + meso-Tartrate ⇌ proton + Nicotinamide adenine dinucleotide - reduced + Oxaloglycolate in the cytosol. meso-Tartaric acid:NAD+ oxidoreductase (EC 1.1.1.93), encoded by (UW5_RS0109935 and UW5_RS0109935) or UW5_RS0109935. MetaNetX MNXR7120.

Genes: UW5_RS0102935, UW5_RS0108245, UW5_RS0108235, UW5_RS0108230, UW5_RS0108240, UW5_RS0108350, UW5_RS0117980, UW5_RS0117975, UW5_RS0117965, UW5_RS0117970, UW5_RS0117985, UW5_RS0107945, UW5_RS0100645, WP_001304821.1, WP_001075697.1, WP_000153502.1, WP_000183973.1, WP_000115964.1, 1163386.3.2004_44.peg, 1163386.3.3955_45.peg, UW5_RS0103605, UW5_RS0109105, WP_001443142.1, WP_000026117.1, UW5_RS0121220, UW5_RS0121215, UW5_RS0121210, UW5_RS0100650, UW5_RS0104895, WP_000943566.1, UW5_RS0105175, WP_001350150.1, WP_001031712.1, UW5_RS0115180, UW5_RS0109935, UW5_RS0121735, UW5_RS0121730, UW5_RS0100655, UW5_RS0122010, WP_000765831.1, WP_001303675.1